# Degradation of aromatic compounds - Devosia sp. H5989
KEGG pathway deq01220
Organism: Devosia sp. H5989 (Prokaryotes > Bacteria > Alphaproteobacteria > Devosia)
Projected from a reference pathway through KEGG orthologs, so not all of it need apply to this organism.
Class: Pathway map

[Reactions]
- Catechol => 2-Hydroxymuconate semialdehyde. Catechol + Oxygen <=> 2-Hydroxymuconate semialdehyde (R00816, EC 1.13.11.2). Catalysed by catechol 2,3-dioxygenase: XM25_22220.
- 2-Hydroxymuconate <=> gamma-Oxalocrotonate (R03966, EC 5.3.2.6). Catalysed by 4-oxalocrotonate tautomerase: XM25_06320.
- 4-Methylcatechol => 2-Hydroxy-5-methyl-cis,cis-muconic semialdehyde. 4-Methylcatechol + Oxygen <=> 2-Hydroxy-5-methyl-cis,cis-muconic semialdehyde (R05295, EC 1.13.11.2). Catalysed by catechol 2,3-dioxygenase: XM25_22220.
- 2-Hydroxy-5-methyl-cis,cis-muconate <=> 2-Oxo-5-methyl-cis-muconate (R05389, EC 5.3.2.6). Catalysed by 4-oxalocrotonate tautomerase: XM25_06320.
- trans-3-Hydroxycinnamate => trans-2,3-Dihydroxycinnamate. trans-3-Hydroxycinnamate + Oxygen + NADH + H+ <=> trans-2,3-Dihydroxycinnamate + H2O + NAD+ (R06787, EC 1.14.13.127). Catalysed by 3-(3-hydroxy-phenyl)propionate hydroxylase: XM25_13330.
- 2-Hydroxy-5-carboxymethylmuconate semialdehyde => 5-Carboxymethyl-2-hydroxymuconate. 2-Hydroxy-5-carboxymethylmuconate semialdehyde + NAD+ + H2O <=> 5-Carboxymethyl-2-hydroxymuconate + NADH + H+ (R04418, EC 1.2.1.60). Catalysed by 5-carboxymethyl-2-hydroxymuconic-semialdehyde dehydrogenase: XM25_03655.
- 5-Carboxymethyl-2-hydroxymuconate <=> 5-Carboxy-2-oxohept-3-enedioate (R04379, EC 5.3.3.10). Catalysed by 5-carboxymethyl-2-hydroxymuconate isomerase: XM25_03660.
- 2-Oxo-2,3-dihydrofuran-5-acetate => 3-Oxoadipate. 2-Oxo-2,3-dihydrofuran-5-acetate + H2O <=> 3-Oxoadipate (R02991, EC 3.1.1.24). Catalysed by 3-oxoadipate enol-lactonase: XM25_06565.
- 2-Hydroxycyclohexane-1-carbonyl-CoA => 2-Oxocyclohexane-1-carbonyl-CoA. 2-Hydroxycyclohexane-1-carbonyl-CoA + NAD+ <=> 2-Oxocyclohexane-1-carbonyl-CoA + NADH + H+ (R05582, EC 1.1.1.-). Catalysed by 2-hydroxycyclohexanecarboxyl-CoA dehydrogenase: XM25_13335, XM25_22000.
- 3,4-Dihydroxybenzoate => 3-Carboxy-cis,cis-muconate. 3,4-Dihydroxybenzoate + Oxygen <=> 3-Carboxy-cis,cis-muconate (R01631, EC 1.13.11.3). Catalysed by protocatechuate 3,4-dioxygenase, alpha subunit: XM25_06550; protocatechuate 3,4-dioxygenase, beta subunit: XM25_06555.
- 3-Carboxy-cis,cis-muconate => 2-Carboxy-2,5-dihydro-5-oxofuran-2-acetate. 2-Carboxy-2,5-dihydro-5-oxofuran-2-acetate <=> 3-Carboxy-cis,cis-muconate (R03307, EC 5.5.1.2). Catalysed by 3-carboxy-cis,cis-muconate cycloisomerase: XM25_06530.
- 2-Carboxy-2,5-dihydro-5-oxofuran-2-acetate => 2-Oxo-2,3-dihydrofuran-5-acetate. 2-Carboxy-2,5-dihydro-5-oxofuran-2-acetate <=> 2-Oxo-2,3-dihydrofuran-5-acetate + CO2 (R03470, EC 4.1.1.44). Catalysed by 4-carboxymuconolactone decarboxylase: XM25_06560.
- 4-Hydroxybenzoate => 3,4-Dihydroxybenzoate. 4-Hydroxybenzoate + Oxygen + NADPH + H+ <=> 3,4-Dihydroxybenzoate + NADP+ + H2O (R01298, EC 1.14.13.2). Catalysed by p-hydroxybenzoate 3-monooxygenase: XM25_06525, XM25_18595.
- 2,3-Dihydroxytoluene => 2-Hydroxy-6-keto-2,4-heptadienoate. 2,3-Dihydroxytoluene + Oxygen <=> 2-Hydroxy-6-keto-2,4-heptadienoate (R04089, EC 1.13.11.2). Catalysed by catechol 2,3-dioxygenase: XM25_22220.
- epsilon-Caprolactone => 6-Hydroxyhexanoic acid. epsilon-Caprolactone + H2O <=> 6-Hydroxyhexanoic acid (R03751, EC 3.1.1.17, 3.1.1.83). Catalysed by gluconolactonase: XM25_14920; epsilon-lactone hydrolase: XM25_11830.
- 4-Hydroxyphenylacetate => 3,4-Dihydroxyphenylacetate. 4-Hydroxyphenylacetate + Oxygen + NADH + H+ <=> 3,4-Dihydroxyphenylacetate + NAD+ + H2O (R02698, EC 1.14.14.9). Catalysed by 4-hydroxyphenylacetate 3-monooxygenase: pvcC (XM25_03690).
- 3-Vinylcatechol => 2-Hydroxy-6-oxoocta-2,4,7-trienoate. 3-Vinylcatechol + Oxygen <=> 2-Hydroxy-6-oxoocta-2,4,7-trienoate (R05404, EC 1.13.11.2). Catalysed by catechol 2,3-dioxygenase: XM25_22220.
- 2-Chloromaleylacetate => 2-Maleylacetate. 2-Chloromaleylacetate + NADH <=> 2-Maleylacetate + NAD+ + Cl- (R05355, EC 1.3.1.32). Catalysed by maleylacetate reductase: XM25_14985.
- (4R,7R)-4-Isopropenyl-7-methyl-2-oxo-oxepanone => (3R)-6-Hydroxy-3-isopropenyl-heptanoate. (4R,7R)-4-Isopropenyl-7-methyl-2-oxo-oxepanone + H2O <=> (3R)-6-Hydroxy-3-isopropenyl-heptanoate (R06390, EC 3.1.1.83). Catalysed by epsilon-lactone hydrolase: XM25_11830.
- 3-(3-Hydroxyphenyl)propanoic acid => 3-(2,3-Dihydroxyphenyl)propanoate. 3-(3-Hydroxyphenyl)propanoic acid + Oxygen + NADH + H+ <=> 3-(2,3-Dihydroxyphenyl)propanoate + H2O + NAD+ (R06786, EC 1.14.13.127). Catalysed by 3-(3-hydroxy-phenyl)propionate hydroxylase: XM25_13330.
- 2-Bromomaleylacetate => 2-Maleylacetate. 2-Bromomaleylacetate + NADH + H+ <=> 2-Maleylacetate + NAD+ + Bromide (R07781, EC 1.3.1.32). Catalysed by maleylacetate reductase: XM25_14985.
